Path2Models BMID000000141681: Tryptophan metabolism
Organism: Thermoanaerobacterium xylanolyticum (strain ATCC 49914 / DSM 7097 / LX-11)
4 reactions and 2 genes.
The model assigns no subsystems; reactions are grouped by the KEGG pathway of their KEGG reaction, so a group may be only a fragment of its pathway. Arrows are two-way because the pipeline did not curate directions.

reaction | equation | compartment | EC | gene rule | PMID
N-Formylanthranilate amidohydrolase | H2O + N-formylanthranilate <-> H(+) + anthranilate + formate | intracellular | 3.5.1.9 | Thexy_1104 | -
N-Formyl-L-kynurenine amidohydrolase | H(+) + L-kynurenine zwitterion + formate <-> N-formyl-L-kynurenine zwitterion + H2O | intracellular | 3.5.1.9 | Thexy_1104 | -
Aryl-formylamine amidohydrolase | H2O + 5-hydroxy-N-formylkynurenine <-> H(+) + 5-hydroxy-L-kynurenine + formate | intracellular | 3.5.1.9 | Thexy_1104 | -
Indole-3-acetamide amidohydrolase | H2O + indole-3-acetamide <-> NH4(+) + indole-3-acetate | intracellular | 3.5.1.4 | Thexy_0992 | -

Genes: Thexy_1104, Thexy_0992